SRR9205623.asm1 (Gibbons-Lab/2021_microbiome_course_data): Valine, leucine, and isoleucine metabolism
Organism: an organism or community that the file does not name
20 reactions and 15 genes.
The model file names no subsystems; reactions are grouped by the subsystem or pathway that their identifiers have in BiGG, VMH, KEGG or MetaCyc, so a group may be only a fragment of its pathway.

- (R)-2,3-Dihydroxy-3-methylbutanoate => 3-Methyl-2-oxobutanoate + H2O in the cytosol. Dihydroxy-acid dehydratase (2,3-dihydroxy-3-methylbutanoate) (EC 4.2.1.9), encoded by k141_64_31. Rhea 24809, 24810; KEGG R04441; MetaNetX MNXR97358.
- 3-Methyl-2-oxobutanoate + Acetyl-CoA + H2O => 3-Carboxy-3-hydroxy-4-methylpentanoate + Coenzyme A + H+ in the cytosol. 2-isopropylmalate synthase (EC 2.3.3.13), encoded by k141_64_35 or k141_64_38. Rhea 21524, 21525; KEGG R01213; MetaNetX MNXR100879.
- 2-Isopropylmaleate + H2O <=> 3-Carboxy-3-hydroxy-4-methylpentanoate in the cytosol. 2-isopropylmalate hydratase (EC 4.2.1.33), encoded by k141_64_36 or k141_64_37 or (k141_64_36 and k141_64_37). Rhea 16293, 16294; KEGG R03968; MetaNetX MNXR100826.
- 2-Oxoglutarate + L-Valine <=> 3-Methyl-2-oxobutanoate + L-Glutamate in the cytosol. Valine transaminase (EC 2.6.1.42, 2.6.1.6), encoded by k141_26_52 or k141_35_102. Rhea 24813, 24814; KEGG R01214; MetaNetX MNXR96230.
- 3-Methyl-2-oxobutanoate + L-Alanine <=> Pyruvate + L-Valine in the cytosol. Valine-pyruvate aminotransferase (EC 2.6.1.66), encoded by k141_25_66. Rhea 22912, 22913; KEGG R01215; MetaNetX MNXR105217.
- 2-Oxobutanoate + H+ + Pyruvate => (S)-2-Aceto-2-hydroxybutanoate + CO2 in the cytosol. 2-aceto-2-hydroxybutanoate synthase (EC 2.2.1.6), encoded by k141_64_30. Rhea 27654, 27655; KEGG R08648; MetaNetX MNXR95260.
- (S)-2-Aceto-2-hydroxybutanoate + H+ + Nicotinamide adenine dinucleotide phosphate - reduced <=> (R)-2,3-Dihydroxy-3-methylpentanoate + Nicotinamide adenine dinucleotide phosphate in the cytosol. Ketol-acid reductoisomerase (2-Acetolactate) (EC 1.1.1.86), encoded by k141_64_28. Rhea 13493, 13494; MetaNetX MNXR100902.
- (R)-2,3-Dihydroxy-3-methylpentanoate => (S)-3-Methyl-2-oxopentanoate + H2O in the cytosol. Dihydroxy-acid dehydratase (2,3-dihydroxy-3-methylpentanoate) (EC 4.2.1.9), encoded by k141_64_31. Rhea 27694, 27695; KEGG R05070; MetaNetX MNXR97359.
- 2-Oxoglutarate + L-Isoleucine <=> (S)-3-Methyl-2-oxopentanoate + L-Glutamate in the cytosol. Isoleucine transaminase (EC 2.6.1.42), encoded by k141_26_52. Rhea 24801, 24802; KEGG R02199; MetaNetX MNXR96228.
- 2-Oxoglutarate + L-Leucine <=> 4-Methyl-2-oxopentanoate + L-Glutamate in the cytosol. Leucine transaminase (EC 2.6.1.42, 2.6.1.6, 2.6.1.67), encoded by k141_26_52. Rhea 18321, 18322; KEGG R01090; MetaNetX MNXR96229.
- H+ + 2 Pyruvate => (S)-2-Acetolactate + CO2 in the cytosol. Acetolactate synthase (EC 2.2.1.6), encoded by k141_64_30. Rhea 25249, 25250; KEGG R00226; MetaNetX MNXR95271.
- (R)-2,3-Dihydroxy-3-methylbutanoate + Nicotinamide adenine dinucleotide phosphate <=> (S)-2-Acetolactate + H+ + Nicotinamide adenine dinucleotide phosphate - reduced in the cytosol. Ketol-acid reductoisomerase (2,3-dihydroxy-3-methylbutanoate) (EC 1.1.1.383, 1.1.1.86), encoded by k141_64_28. Rhea 22068, 22069; KEGG R04439; MetaNetX MNXR97523.
- 2 methylbutyraldehyde + Nicotinamide adenine dinucleotide - reduced <=> H+ + Isobutanol + Nicotinamide adenine dinucleotide in the cytosol. IBHH, encoded by k141_25_136 or k141_65_74.
- 3-Carboxy-2-hydroxy-4-methylpentanoate + Nicotinamide adenine dinucleotide => 3-Carboxy-4-methyl-2-oxopentanoate + H+ + Nicotinamide adenine dinucleotide - reduced in the cytosol. 3-isopropylmalate dehydrogenase (EC 1.1.1.85), encoded by k141_64_34. Rhea 10892, 10893; KEGG R04426; MetaNetX MNXR100878.
- 3-Carboxy-4-methyl-2-oxopentanoate + H+ => 4-Methyl-2-oxopentanoate + CO2 in the cytosol. 2-Oxo-4-methyl-3-carboxypentanoate decarboxylation (EC 1.1.1.85), encoded by k141_26_52 or k141_64_34 (can also be spontaneous). Rhea 25078, 25079; KEGG R01652; MetaNetX MNXR102180.
- 3-Carboxy-2-hydroxy-4-methylpentanoate <=> 2-Isopropylmaleate + H2O in the cytosol. 3-isopropylmalate dehydratase (EC 4.2.1.33), encoded by k141_64_36 or k141_64_37 or (k141_64_36 and k141_64_37). Rhea 10676, 10677; KEGG R04001; MetaNetX MNXR100827.
- Flavin adenine dinucleotide oxidized + 2-methylbutanoyl-CoA => Trans-2-Methylbut-2-enoyl-CoA + Flavin adenine dinucleotide reduced + 4 H+ in the cytosol. MB2CFO, encoded by k141_35_154.
- 2-Methyl-3-oxopropanoate + Coenzyme A + Nicotinamide adenine dinucleotide => CO2 + Nicotinamide adenine dinucleotide - reduced + Propanoyl-CoA in the cytosol. Methylmalonate semialdehyde dehydrogenase (EC 1.2.1.27), no gene assigned. KEGG R00922; MetaNetX MNXR101662.
- L-Threonine => 2-Oxobutanoate + Ammonium in the cytosol. L-threonine deaminase (EC 4.3.1.19), encoded by k141_25_64 or k141_64_30. Rhea 22108, 22109; KEGG R00996; MetaNetX MNXR104714.
- 2-Oxobutanoate + Hydroxy ethyl Thiamin diphosphate => (S)-2-Aceto-2-hydroxybutanoate + Thiamine diphosphate in the cytosol. Isoleucine biosynthesi step i, encoded by k141_64_30. MetaNetX MNXR105294.